Butanoate metabolism in Clostridium paraputrificum AGR2156
Subsystem of AGORA 1.03 Clostridium paraputrificum AGR2156, a genome-scale metabolic model of Clostridium paraputrificum AGR2156. It holds 7 reactions and 4 genes.

1. acyl-CoA dehydrogenase (butanoyl-CoA) (ACOAD1i)
   crotonoyl-CoA(4-) + H+ + NADH -> Butanoyl-CoA + NAD+  (cytosol)
   Genes: g.208693.CDS.3340

2. Conversion of crotonoyl-CoA to butyryl-CoA by Bcd-Etf complex (BTCOADH)
   crotonoyl-CoA(4-) + Oxidized ferredoxin + 2 H+ + 2 NADH <-> Butanoyl-CoA + Reduced ferredoxin + 2 NAD+  (cytosol)

3. Phosphate butyryltransferase (EC 2.3.1.19) (PBUTT)
   Butanoyl-CoA + phosphate <-> Butanoyl phosphate + CoA  (cytosol)
   Genes: g.208693.CDS.3467

4. Butyrate kinase, reversible (BUTKr), EC 2.7.2.7
   ATP + butyrate <-> ADP + Butanoyl phosphate  (cytosol)
   Genes: g.208693.CDS.3408

5. Ferredoxin:NAD oxidoreductase, generating a proton motive force (FDNADOX_H)
   Reduced ferredoxin [cytosol] + NAD+ [cytosol] <-> Oxidized ferredoxin [cytosol] + H+ [extracellular space] + NADH [cytosol]

6. acetoacetyl-CoA reductase reversible (PHPB2i)
   Acetoacetyl-CoA + H+ + NADPH -> (S)-3-hydroxybutanoyl-CoA(4-) + NADP+  (cytosol)
   Genes: g.208693.CDS.3165 or g.208693.CDS.3165

7. (S)-3-Hydroxybutanoyl-coa[c] 3-epimerase (3HBCOAE)
   (S)-3-hydroxybutanoyl-CoA(4-) <-> (R)-3-hydroxybutanoyl-CoA(4-)  (cytosol)

Genes: g.208693.CDS.3340, g.208693.CDS.3408, g.208693.CDS.3467, g.208693.CDS.3165